Metabolic pathways - Methanosarcina siciliae HI350 (part 3 of 5)
KEGG pathway msz01100
Organism: Methanosarcina siciliae HI350 (Prokaryotes > Archaea > Methanobacteriota > Methanosarcina)
Derived from the reference map by orthology, which does not show that the pathway is active here.

[Reductive citrate cycle (Arnon-Buchanan cycle) (module M00173, partly present)]
8) Succinyl-CoA <=> 2-Oxoglutarate. 2 Reduced ferredoxin + Succinyl-CoA + CO2 + 2 H+ <=> 2 Oxidized ferredoxin + 2-Oxoglutarate + CoA (R01197, EC 1.2.7.11, 1.2.7.3). Catalysed by 2-oxoglutarate/2-oxoacid ferredoxin oxidoreductase subunit alpha: MSSIH_2604; 2-oxoglutarate/2-oxoacid ferredoxin oxidoreductase subunit beta: MSSIH_2603.
9) 2-Oxoglutarate <=> Isocitrate. Reaction R00267. No gene is listed for this step.
10) Isocitrate <=> cis-Aconitate. Reaction R01900 (MSSIH_0203), as in step 2 of module M00010.
11) cis-Aconitate <=> Citrate. Reaction R01325 (MSSIH_0203), as in step 2 of module M00010.
12) Citrate <=> (3S)-Citryl-CoA. Reaction R01322. No gene is listed for this step.
13) (3S)-Citryl-CoA <=> Oxaloacetate + Acetyl-CoA. Reaction R00354. No gene is listed for this step.

[Histidine biosynthesis, PRPP => histidine (module M00026, partly present)]
1) 5-Phospho-alpha-D-ribose 1-diphosphate <=> 1-(5-Phospho-D-ribosyl)-ATP. 1-(5-Phospho-D-ribosyl)-ATP + Diphosphate <=> ATP + 5-Phospho-alpha-D-ribose 1-diphosphate (R01071, EC 2.4.2.17). Catalysed by ATP phosphoribosyltransferase: MSSIH_0176.
2) 1-(5-Phospho-D-ribosyl)-ATP <=> Phosphoribosyl-AMP. 1-(5-Phospho-D-ribosyl)-ATP + H2O <=> Phosphoribosyl-AMP + Diphosphate (R04035, EC 3.6.1.31). Catalysed by phosphoribosyl-ATP pyrophosphohydrolase: MSSIH_1563.
3) Phosphoribosyl-AMP <=> 5-(5-Phospho-D-ribosylaminoformimino)-1-(5-phosphoribosyl)-imidazole-4-carboxamide. Phosphoribosyl-AMP + H2O <=> 5-(5-Phospho-D-ribosylaminoformimino)-1-(5-phosphoribosyl)-imidazole-4-carboxamide (R04037, EC 3.5.4.19). Catalysed by phosphoribosyl-AMP cyclohydrolase: MSSIH_0775.
4) 5-(5-Phospho-D-ribosylaminoformimino)-1-(5-phosphoribosyl)-imidazole-4-carboxamide <=> N-(5'-Phospho-D-1'-ribulosylformimino)-5-amino-1-(5''-phospho-D-ribosyl)-4-imidazolecarboxamide (R04640, EC 5.3.1.16). Catalysed by phosphoribosylformimino-5-aminoimidazole carboxamide ribotide isomerase: MSSIH_0177, MSSIH_3652.
5) N-(5'-Phospho-D-1'-ribulosylformimino)-5-amino-1-(5''-phospho-D-ribosyl)-4-imidazolecarboxamide <=> D-erythro-1-(Imidazol-4-yl)glycerol 3-phosphate. N-(5'-Phospho-D-1'-ribulosylformimino)-5-amino-1-(5''-phospho-D-ribosyl)-4-imidazolecarboxamide + L-Glutamine <=> D-erythro-1-(Imidazol-4-yl)glycerol 3-phosphate + 1-(5'-Phosphoribosyl)-5-amino-4-imidazolecarboxamide + L-Glutamate (R04558, EC 4.3.2.10). Catalysed by imidazole glycerol-phosphate synthase subunit HisF: MSSIH_0440; imidazole glycerol-phosphate synthase subunit HisH: MSSIH_0780.
6) D-erythro-1-(Imidazol-4-yl)glycerol 3-phosphate <=> 3-(Imidazol-4-yl)-2-oxopropyl phosphate. D-erythro-1-(Imidazol-4-yl)glycerol 3-phosphate <=> 3-(Imidazol-4-yl)-2-oxopropyl phosphate + H2O (R03457, EC 4.2.1.19). Catalysed by imidazoleglycerol-phosphate dehydratase: MSSIH_0178.
7) 3-(Imidazol-4-yl)-2-oxopropyl phosphate <=> L-Histidinol phosphate. L-Histidinol phosphate + 2-Oxoglutarate <=> 3-(Imidazol-4-yl)-2-oxopropyl phosphate + L-Glutamate (R03243, EC 2.6.1.9). Catalysed by histidinol-phosphate aminotransferase: MSSIH_0086.
8) L-Histidinol phosphate <=> L-Histidinol. Reaction R03013. No gene is listed for this step.
9) L-Histidinol <=> L-Histidinal. L-Histidinol + NAD+ <=> L-Histidinal + NADH + H+ (R03012, EC 1.1.1.23). Catalysed by histidinol dehydrogenase: MSSIH_1066.
10) L-Histidinal <=> L-Histidine. L-Histidinal + H2O + NAD+ <=> L-Histidine + NADH + H+ (R01163, EC 1.1.1.23). Catalysed by histidinol dehydrogenase: MSSIH_1066.

[Deoxyribonucleotide biosynthesis, ADP/GDP/CDP/UDP => dATP/dGTP/dCTP/dUTP (module M00053, partly present)]
1) ADP <=> dADP. dADP + Thioredoxin disulfide + H2O <=> Thioredoxin + ADP (R02017, EC 1.17.4.1). Catalysed by ribonucleoside-diphosphate reductase alpha chain: MSSIH_1601.
2) dADP <=> dATP. ATP + dADP <=> ADP + dATP (R01137, EC 2.7.4.6). Catalysed by nucleoside-diphosphate kinase: MSSIH_1681.
3) New starting compound: GDP <=> dGDP. dGDP + Thioredoxin disulfide + H2O <=> GDP + Thioredoxin (R02019, EC 1.17.4.1). Catalysed by ribonucleoside-diphosphate reductase alpha chain: MSSIH_1601.
4) dGDP <=> dGTP. ATP + dGDP <=> ADP + dGTP (R01857, EC 2.7.4.6). Catalysed by nucleoside-diphosphate kinase: MSSIH_1681.
5) New starting compound: CDP <=> dCDP. dCDP + Thioredoxin disulfide + H2O <=> Thioredoxin + CDP (R02024, EC 1.17.4.1). Catalysed by ribonucleoside-diphosphate reductase alpha chain: MSSIH_1601.
6) dCDP <=> dCTP. ATP + dCDP <=> ADP + dCTP (R02326, EC 2.7.4.6). Catalysed by nucleoside-diphosphate kinase: MSSIH_1681.
7) New starting compound: UDP <=> dUDP. dUDP + Thioredoxin disulfide + H2O <=> Thioredoxin + UDP (R02018, EC 1.17.4.1). Catalysed by ribonucleoside-diphosphate reductase alpha chain: MSSIH_1601.
8) dUDP <=> dUTP. ATP + dUDP <=> ADP + dUTP (R02331, EC 2.7.4.6). Catalysed by nucleoside-diphosphate kinase: MSSIH_1681.

[Reductive pentose phosphate cycle (Calvin cycle) (module M00165, partly present)]
1) CO2 + D-Ribulose 1,5-bisphosphate <=> 3-Phospho-D-glycerate. D-Ribulose 1,5-bisphosphate + CO2 + H2O <=> 2 3-Phospho-D-glycerate (R00024, EC 4.1.1.39). Catalysed by ribulose-bisphosphate carboxylase large chain: MSSIH_3750.
2) 3-Phospho-D-glycerate <=> 3-Phospho-D-glyceroyl phosphate. Reaction R01512 (MSSIH_1007), as in step 7 of module M00001.
3) 3-Phospho-D-glyceroyl phosphate <=> D-Glyceraldehyde 3-phosphate. Reaction R01061 (MSSIH_2160, MSSIH_2980), as in step 6 of module M00001. Alternatively: Reaction R01063 (MSSIH_2160, MSSIH_2980), as in step 6 of module M00001.
4) D-Glyceraldehyde 3-phosphate <=> Glycerone phosphate. Reaction R01015 (MSSIH_0040), as in step 5 of module M00001.
5) D-Glyceraldehyde 3-phosphate + Glycerone phosphate <=> D-Fructose 1,6-bisphosphate. Reaction R01068 (MSSIH_3164, MSSIH_0055, MSSIH_0359), as in step 4 of module M00001.
6) D-Fructose 1,6-bisphosphate <=> D-Fructose 6-phosphate. D-Fructose 1,6-bisphosphate + H2O <=> D-Fructose 6-phosphate + Orthophosphate (R00762, EC 3.1.3.11). Catalysed by fructose-1,6-bisphosphatase II: MSSIH_2828.
7) D-Fructose 6-phosphate + D-Glyceraldehyde 3-phosphate <=> D-Erythrose 4-phosphate + D-Xylulose 5-phosphate. Reaction R01067. No gene is listed for this step.
8) D-Erythrose 4-phosphate + Glycerone phosphate <=> Sedoheptulose 1,7-bisphosphate. Reaction R01829. No gene is listed for this step.
9) From the product of step 7: D-Erythrose 4-phosphate + D-Fructose 6-phosphate <=> Sedoheptulose 7-phosphate + D-Glyceraldehyde 3-phosphate. Reaction R08575. No gene is listed for this step.
10) From the product of step 8: Sedoheptulose 1,7-bisphosphate <=> Sedoheptulose 7-phosphate. Reaction R01845. No gene is listed for this step.
11) Sedoheptulose 7-phosphate + D-Glyceraldehyde 3-phosphate <=> D-Ribose 5-phosphate + D-Xylulose 5-phosphate. Reaction R01641. No gene is listed for this step.
12) D-Ribose 5-phosphate <=> D-Ribulose 5-phosphate. Reaction R01056 (MSSIH_1440), as in step 3 of module M00580.
13) From the product of step 11: D-Xylulose 5-phosphate <=> D-Ribulose 5-phosphate. Reaction R01529. No gene is listed for this step.
14) D-Ribulose 5-phosphate <=> D-Ribulose 1,5-bisphosphate. Reaction R01523. No gene is listed for this step.

[Lysine biosynthesis, DAP aminotransferase pathway, aspartate => lysine (module M00527, partly present)]
1) L-Aspartate <=> 4-Phospho-L-aspartate. ATP + L-Aspartate <=> ADP + 4-Phospho-L-aspartate (R00480, EC 2.7.2.4). Catalysed by aspartate kinase: MSSIH_0099.
2) 4-Phospho-L-aspartate <=> L-Aspartate 4-semialdehyde. L-Aspartate 4-semialdehyde + Orthophosphate + NADP+ <=> 4-Phospho-L-aspartate + NADPH + H+ (R02291, EC 1.2.1.11). Catalysed by aspartate-semialdehyde dehydrogenase: MSSIH_0352.
3) L-Aspartate 4-semialdehyde <=> (2S,4S)-4-Hydroxy-2,3,4,5-tetrahydrodipicolinate. L-Aspartate 4-semialdehyde + Pyruvate <=> (2S,4S)-4-Hydroxy-2,3,4,5-tetrahydrodipicolinate + H2O (R10147, EC 4.3.3.7). Catalysed by 4-hydroxy-tetrahydrodipicolinate synthase: MSSIH_3719.
4) (2S,4S)-4-Hydroxy-2,3,4,5-tetrahydrodipicolinate <=> 2,3,4,5-Tetrahydrodipicolinate. 2,3,4,5-Tetrahydrodipicolinate + NAD+ + H2O <=> (2S,4S)-4-Hydroxy-2,3,4,5-tetrahydrodipicolinate + NADH + H+ (R04198, EC 1.17.1.8). Catalysed by 4-hydroxy-tetrahydrodipicolinate reductase: MSSIH_3720. Alternatively: 2,3,4,5-Tetrahydrodipicolinate + NADP+ + H2O <=> (2S,4S)-4-Hydroxy-2,3,4,5-tetrahydrodipicolinate + NADPH + H+ (R04199, EC 1.17.1.8). Catalysed by 4-hydroxy-tetrahydrodipicolinate reductase: MSSIH_3720.
5) 2,3,4,5-Tetrahydrodipicolinate <=> LL-2,6-Diaminoheptanedioate. LL-2,6-Diaminoheptanedioate + 2-Oxoglutarate <=> 2,3,4,5-Tetrahydrodipicolinate + L-Glutamate + H2O (R07613, EC 2.6.1.83). Catalysed by LL-diaminopimelate aminotransferase: MSSIH_1130.
6) LL-2,6-Diaminoheptanedioate <=> meso-2,6-Diaminoheptanedioate. Reaction R02735. No gene is listed for this step.
7) meso-2,6-Diaminoheptanedioate <=> L-Lysine. meso-2,6-Diaminoheptanedioate <=> L-Lysine + CO2 (R00451, EC 4.1.1.20). Catalysed by diaminopimelate decarboxylase: MSSIH_0617.

[Heme biosynthesis, plants and bacteria, glutamate => heme (module M00121, partly present)]
1) L-Glutamate <=> L-Glutamyl-tRNA(Glu). tRNA(Glu) + L-Glutamate + ATP <=> L-Glutamyl-tRNA(Glu) + Diphosphate + AMP (R05578, EC 6.1.1.17). Catalysed by glutamyl-tRNA synthetase: MSSIH_0480.
2) L-Glutamyl-tRNA(Glu) <=> (S)-4-Amino-5-oxopentanoate. L-Glutamyl-tRNA(Glu) + NADPH + H+ <=> (S)-4-Amino-5-oxopentanoate + tRNA(Glu) + NADP+ (R04109, EC 1.2.1.70). Catalysed by glutamyl-tRNA reductase: MSSIH_0472.
3) (S)-4-Amino-5-oxopentanoate <=> 5-Aminolevulinate. 5-Aminolevulinate <=> (S)-4-Amino-5-oxopentanoate (R02272, EC 5.4.3.8). Catalysed by glutamate-1-semialdehyde 2,1-aminomutase: MSSIH_0474.
4) 5-Aminolevulinate <=> Porphobilinogen. 2 5-Aminolevulinate <=> Porphobilinogen + 2 H2O (R00036, EC 4.2.1.24). Catalysed by porphobilinogen synthase: MSSIH_0473.
5) Porphobilinogen <=> Hydroxymethylbilane. 4 Porphobilinogen + H2O <=> Hydroxymethylbilane + 4 Ammonia (R00084, EC 2.5.1.61). Catalysed by hydroxymethylbilane synthase: MSSIH_0475.
6) Hydroxymethylbilane <=> Uroporphyrinogen III. Hydroxymethylbilane <=> Uroporphyrinogen III + H2O (R03165, EC 4.2.1.75). Catalysed by uroporphyrinogen-III synthase: MSSIH_2643.
7) Uroporphyrinogen III <=> Coproporphyrinogen III. Uroporphyrinogen III <=> Coproporphyrinogen III + 4 CO2 (R03197, EC 4.1.1.37). Catalysed by uroporphyrinogen decarboxylase: MSSIH_0723.
8) Coproporphyrinogen III <=> Protoporphyrinogen IX. Reaction R03220 or R06895. No gene is listed for this step.
9) Protoporphyrinogen IX <=> Protoporphyrin. Reaction R03222 or R09489 or R12605. No gene is listed for this step.
10) Protoporphyrin <=> Heme. Reaction R00310. No gene is listed for this step.

[Cobalamin biosynthesis, aerobic, uroporphyrinogen III => precorrin 2 => cobyrinate a,c-diamide (module M00925, partly present)]
1) Uroporphyrinogen III <=> Precorrin 2. Reaction R03194 (MSSIH_2644), as in step 1 of module M00924.
2) Precorrin 2 <=> Precorrin 3A. S-Adenosyl-L-methionine + Precorrin 2 <=> S-Adenosyl-L-homocysteine + Precorrin 3A + H+ (R03948, EC 2.1.1.130). Catalysed by precorrin-2/cobalt-factor-2 C20-methyltransferase: MSSIH_3356.
3) Precorrin 3A <=> Precorrin 3B. Reaction R05217. No gene is listed for this step.
4) Precorrin 3B <=> Precorrin 4. S-Adenosyl-L-methionine + Precorrin 3B <=> S-Adenosyl-L-homocysteine + Precorrin 4 (R05180, EC 2.1.1.131). Catalysed by precorrin-3B C17-methyltransferase / cobalt-factor III methyltransferase: MSSIH_3360.
5) Precorrin 4 <=> Precorrin 5. S-Adenosyl-L-methionine + Precorrin 4 <=> S-Adenosyl-L-homocysteine + Precorrin 5 (R05181, EC 2.1.1.133). Catalysed by precorrin-4/cobalt-precorrin-4 C11-methyltransferase: MSSIH_3357.
6) Precorrin 5 <=> Precorrin 6X. Reaction R05219. No gene is listed for this step.
7) Precorrin 6X <=> Precorrin 6Y. Reaction R05150. No gene is listed for this step.
8) Precorrin 6Y <=> Precorrin 8X. Reaction R05149. No gene is listed for this step.
9) Precorrin 8X <=> Hydrogenobyrinate (R05177, EC 5.4.99.61). Catalysed by precorrin-8X/cobalt-precorrin-8 methylmutase: MSSIH_3361.
10) Hydrogenobyrinate <=> Hydrogenobyrinate a,c diamide. Hydrogenobyrinate + 2 L-Glutamine + 2 ATP + 2 H2O <=> Hydrogenobyrinate a,c diamide + 2 Orthophosphate + 2 L-Glutamate + 2 ADP (R05224, EC 6.3.5.9). Catalysed by cobyrinic acid a,c-diamide synthase: MSSIH_0075.
11) Hydrogenobyrinate a,c diamide <=> Cob(II)yrinate a,c diamide. Hydrogenobyrinate a,c diamide + Cobalt ion + ATP + H2O <=> Cob(II)yrinate a,c diamide + Orthophosphate + ADP + H+ (R05227, EC 6.6.1.2). Catalysed by cobaltochelatase CobN: MSSIH_0304, MSSIH_0306, MSSIH_0307, MSSIH_0308, MSSIH_0746, MSSIH_0757.

[Shikimate pathway, phosphoenolpyruvate + erythrose-4P => chorismate (module M00022, partly present)]
1) Phosphoenolpyruvate + D-Erythrose 4-phosphate <=> 2-Dehydro-3-deoxy-D-arabino-heptonate 7-phosphate. Phosphoenolpyruvate + D-Erythrose 4-phosphate + H2O <=> 2-Dehydro-3-deoxy-D-arabino-heptonate 7-phosphate + Orthophosphate (R01826, EC 2.5.1.54). Catalysed by 3-deoxy-7-phosphoheptulonate synthase: MSSIH_1263.
2) 2-Dehydro-3-deoxy-D-arabino-heptonate 7-phosphate <=> 3-Dehydroquinate. Reaction R03083. No gene is listed for this step.
3) 3-Dehydroquinate <=> 3-Dehydroshikimate. 3-Dehydroquinate <=> 3-Dehydroshikimate + H2O (R03084, EC 4.2.1.10). Catalysed by 3-dehydroquinate dehydratase I: MSSIH_0053.
4) 3-Dehydroshikimate <=> Shikimate. Shikimate + NADP+ <=> 3-Dehydroshikimate + NADPH + H+ (R02413, EC 1.1.1.25). Catalysed by shikimate dehydrogenase: MSSIH_0052.
5) Shikimate <=> Shikimate 3-phosphate. ATP + Shikimate <=> ADP + Shikimate 3-phosphate (R02412, EC 2.7.1.71). Catalysed by shikimate kinase: MSSIH_1573, MSSIH_2780.
6) Shikimate 3-phosphate <=> 5-O-(1-Carboxyvinyl)-3-phosphoshikimate. Phosphoenolpyruvate + Shikimate 3-phosphate <=> Orthophosphate + 5-O-(1-Carboxyvinyl)-3-phosphoshikimate (R03460, EC 2.5.1.19). Catalysed by 3-phosphoshikimate 1-carboxyvinyltransferase: MSSIH_3761.
7) 5-O-(1-Carboxyvinyl)-3-phosphoshikimate <=> Chorismate. 5-O-(1-Carboxyvinyl)-3-phosphoshikimate <=> Chorismate + Orthophosphate (R01714, EC 4.2.3.5). Catalysed by chorismate synthase: MSSIH_0448.

[NAD biosynthesis, aspartate => quinolinate => NAD (module M00115, partly present)]
1) L-Aspartate <=> Iminoaspartate. L-Aspartate + NAD+ <=> Iminoaspartate + NADH + H+ (R07410, EC 1.4.1.21). Catalysed by aspartate dehydrogenase: MSSIH_0820. Alternatively: L-Aspartate + NADP+ <=> Iminoaspartate + NADPH + H+ (R07407, EC 1.4.1.21). Catalysed by aspartate dehydrogenase: MSSIH_0820.
2) Iminoaspartate <=> Quinolinate. Quinolinate + 2 H2O + Orthophosphate <=> Iminoaspartate + Glycerone phosphate (R04292, EC 2.5.1.72). Catalysed by quinolinate synthase: MSSIH_0821, MSSIH_2344.
3) Quinolinate <=> Nicotinate D-ribonucleotide. Nicotinate D-ribonucleotide + Diphosphate + CO2 <=> Quinolinate + 5-Phospho-alpha-D-ribose 1-diphosphate (R03348, EC 2.4.2.19). Catalysed by nicotinate-nucleotide pyrophosphorylase (carboxylating): MSSIH_0269, MSSIH_0818.
4) Nicotinate D-ribonucleotide <=> Deamino-NAD+. ATP + Nicotinate D-ribonucleotide <=> Diphosphate + Deamino-NAD+ (R03005, EC 2.7.7.1). Catalysed by nicotinamide-nucleotide adenylyltransferase: MSSIH_3082.
5) Deamino-NAD+ <=> NAD+. ATP + Deamino-NAD+ + Ammonia <=> AMP + Diphosphate + NAD+ (R00189, EC 6.3.1.5). Catalysed by NAD+ synthase: MSSIH_1045, MSSIH_3062.

[Methionine biosynthesis, aspartate => homoserine => methionine (module M00017, partly present)]
1) L-Aspartate <=> 4-Phospho-L-aspartate. Reaction R00480 (MSSIH_0099), as in step 1 of module M00527.
2) 4-Phospho-L-aspartate <=> L-Aspartate 4-semialdehyde. Reaction R02291 (MSSIH_0352), as in step 2 of module M00527.
3) L-Aspartate 4-semialdehyde <=> L-Homoserine. L-Homoserine + NAD+ <=> L-Aspartate 4-semialdehyde + NADH + H+ (R01773, EC 1.1.1.3). Catalysed by homoserine dehydrogenase: MSSIH_2735. Alternatively: L-Homoserine + NADP+ <=> L-Aspartate 4-semialdehyde + NADPH + H+ (R01775, EC 1.1.1.3). Catalysed by homoserine dehydrogenase: MSSIH_2735.
4) L-Homoserine <=> O-Succinyl-L-homoserine. Succinyl-CoA + L-Homoserine <=> CoA + O-Succinyl-L-homoserine (R01777, EC 2.3.1.46). Catalysed by homoserine O-acetyltransferase/O-succinyltransferase: MSSIH_2346.
5) O-Succinyl-L-homoserine <=> L-Cystathionine. Reaction R03260. No gene is listed for this step.
6) From the product of step 3: L-Homoserine <=> O-Phospho-L-homoserine. Reaction R01771. No gene is listed for this step.
7) O-Phospho-L-homoserine <=> L-Cystathionine. Reaction R13363. No gene is listed for this step.
8) L-Cystathionine <=> L-Homocysteine. Reaction R01286. No gene is listed for this step.
9) L-Homocysteine <=> L-Methionine. 5-Methyltetrahydropteroyltri-L-glutamate + L-Homocysteine <=> Tetrahydropteroyltri-L-glutamate + L-Methionine (R04405, EC 2.1.1.14). Catalysed by 5-methyltetrahydropteroyltriglutamate--homocysteine methyltransferase: MSSIH_0972, MSSIH_3867, MSSIH_3868.

[Cobalamin biosynthesis, cobyrinate a,c-diamide => cobalamin (module M00122, partly present)]
1) Cob(II)yrinate a,c diamide <=> Adenosyl cobyrinate a,c diamide. 2 ATP + 2 Cob(II)yrinate a,c diamide + [Reduced NADPH---hemoprotein reductase] <=> 2 Triphosphate + 2 Adenosyl cobyrinate a,c diamide + [Oxidized NADPH---hemoprotein reductase] (R12184, EC 2.5.1.17). Catalysed by cob(I)alamin adenosyltransferase: MSSIH_1667.
2) Adenosyl cobyrinate a,c diamide <=> Adenosyl cobyrinate hexaamide. Adenosyl cobyrinate a,c diamide + 4 L-Glutamine + 4 ATP + 4 H2O <=> Adenosyl cobyrinate hexaamide + 4 L-Glutamate + 4 Orthophosphate + 4 ADP (R05225, EC 6.3.5.10). Catalysed by adenosylcobyric acid synthase: MSSIH_2450.
3) Adenosyl cobyrinate hexaamide <=> Adenosyl cobinamide. ATP + Adenosyl cobyrinate hexaamide + (R)-1-Aminopropan-2-ol <=> ADP + Orthophosphate + Adenosyl cobinamide (R07302, EC 6.3.1.10). Catalysed by adenosylcobinamide-phosphate synthase: MSSIH_0804.
4) Adenosyl cobinamide <=> Adenosyl cobinamide phosphate. Reaction R05221 or R06558. No gene is listed for this step.
Alternative to steps 3-4: Adenosyl cobyrinate hexaamide <=> Adenosyl cobinamide phosphate. Adenosyl cobyrinate hexaamide + D-1-Aminopropan-2-ol O-phosphate + ATP <=> Adenosyl cobinamide phosphate + ADP + Orthophosphate (R06529, EC 6.3.1.10). Catalysed by adenosylcobinamide-phosphate synthase: MSSIH_0804.
5) Adenosyl cobinamide phosphate <=> Adenosine-GDP-cobinamide. Adenosyl cobinamide phosphate + GTP <=> Adenosine-GDP-cobinamide + Diphosphate (R05222, EC 2.7.7.62). Catalysed by adenosylcobinamide-phosphate guanylyltransferase: MSSIH_0801.
6) New starting compound: Dimethylbenzimidazole <=> N1-(5-Phospho-alpha-D-ribosyl)-5,6-dimethylbenzimidazole. Reaction R04148. No gene is listed for this step.
7) N1-(5-Phospho-alpha-D-ribosyl)-5,6-dimethylbenzimidazole <=> alpha-Ribazole. Reaction R04594. No gene is listed for this step.
8) Adenosine-GDP-cobinamide + alpha-Ribazole <=> Cobamide coenzyme. Cobamide coenzyme + GMP <=> Adenosine-GDP-cobinamide + alpha-Ribazole (R05223, EC 2.7.8.26). Catalysed by adenosylcobinamide-GDP ribazoletransferase: MSSIH_0802.

[Pyrimidine deoxyribonucleotide biosynthesis, UDP => dTTP (module M00938, partly present)]
1) UDP <=> dUDP. Reaction R02018 (MSSIH_1601), as in step 7 of module M00053.
2) dUDP <=> dUTP. Reaction R02331 (MSSIH_1681), as in step 8 of module M00053.
3) dUTP <=> dUMP. dUTP + H2O <=> dUMP + Diphosphate (R02100, EC 3.6.1.23). Catalysed by dUTP diphosphatase: MSSIH_0360.
4) dUMP <=> dTMP. dUMP + 5,10-Methylenetetrahydrofolate <=> Dihydrofolate + dTMP (R02101, EC 2.1.1.45). Catalysed by thymidylate synthase: MSSIH_3762.
5) dTMP <=> dTDP. ATP + dTMP <=> ADP + dTDP (R02094, EC 2.7.4.9). Catalysed by dTMP kinase: MSSIH_3650.
6) dTDP <=> dTTP. ATP + dTDP <=> ADP + dTTP (R02093, EC 2.7.4.6). Catalysed by nucleoside-diphosphate kinase: MSSIH_1681.

[Coenzyme A biosynthesis, archaea, 2-oxoisovalerate => 4-phosphopantoate => CoA (module M00914, partly present)]
1) 3-Methyl-2-oxobutanoic acid <=> 2-Dehydropantoate. Reaction R01226. No gene is listed for this step.
2) 2-Dehydropantoate <=> (R)-Pantoate. Reaction R02472. No gene is listed for this step.
3) (R)-Pantoate <=> (R)-4-Phosphopantoate. ATP + (R)-Pantoate <=> ADP + (R)-4-Phosphopantoate (R09378, EC 2.7.1.169). Catalysed by pantoate kinase: MSSIH_0917.
4) (R)-4-Phosphopantoate <=> D-4'-Phosphopantothenate. ATP + (R)-4-Phosphopantoate + beta-Alanine <=> AMP + Diphosphate + D-4'-Phosphopantothenate (R09379, EC 6.3.2.36). Catalysed by 4-phosphopantoate---beta-alanine ligase: MSSIH_0918.
5) D-4'-Phosphopantothenate <=> (R)-4'-Phosphopantothenoyl-L-cysteine. CTP + D-4'-Phosphopantothenate + L-Cysteine <=> CMP + Diphosphate + (R)-4'-Phosphopantothenoyl-L-cysteine (R04231, EC 6.3.2.5). Catalysed by phosphopantothenoylcysteine decarboxylase / phosphopantothenate---cysteine ligase: MSSIH_0916.
6) (R)-4'-Phosphopantothenoyl-L-cysteine <=> Pantetheine 4'-phosphate. (R)-4'-Phosphopantothenoyl-L-cysteine <=> Pantetheine 4'-phosphate + CO2 (R03269, EC 4.1.1.36). Catalysed by phosphopantothenoylcysteine decarboxylase / phosphopantothenate---cysteine ligase: MSSIH_0916.
7) Pantetheine 4'-phosphate <=> Dephospho-CoA. ATP + Pantetheine 4'-phosphate <=> Diphosphate + Dephospho-CoA (R03035, EC 2.7.7.3). Catalysed by pantetheine-phosphate adenylyltransferase: MSSIH_0969.
8) Dephospho-CoA <=> CoA. GTP + Dephospho-CoA <=> GDP + CoA (R12608, EC 2.7.1.237). Catalysed by GTP-dependent dephospho-CoA kinase: MSSIH_3043.

[Riboflavin biosynthesis, fungi, GTP => riboflavin/FMN/FAD (module M00911, partly present)]
1) GTP <=> 2,5-Diamino-6-(5-phospho-D-ribosylamino)pyrimidin-4(3H)-one. Reaction R00425. No gene is listed for this step.
2) 2,5-Diamino-6-(5-phospho-D-ribosylamino)pyrimidin-4(3H)-one => 2,5-Diamino-6-(5-phospho-D-ribitylamino)pyrimidin-4(3H)-one. 2,5-Diamino-6-(5-phospho-D-ribosylamino)pyrimidin-4(3H)-one + NADH + H+ <=> 2,5-Diamino-6-(5-phospho-D-ribitylamino)pyrimidin-4(3H)-one + NAD+ (R09375, EC 1.1.1.302). Catalysed by 2,5-diamino-6-(ribosylamino)-4(3H)-pyrimidinone 5'-phosphate reductase: MSSIH_3491, MSSIH_3595. Alternatively: 2,5-Diamino-6-(5-phospho-D-ribosylamino)pyrimidin-4(3H)-one + NADPH + H+ <=> 2,5-Diamino-6-(5-phospho-D-ribitylamino)pyrimidin-4(3H)-one + NADP+ (R09376, EC 1.1.1.302). Catalysed by 2,5-diamino-6-(ribosylamino)-4(3H)-pyrimidinone 5'-phosphate reductase: MSSIH_3491, MSSIH_3595.
3) 2,5-Diamino-6-(5-phospho-D-ribitylamino)pyrimidin-4(3H)-one <=> 5-Amino-6-(5'-phospho-D-ribitylamino)uracil. Reaction R09377. No gene is listed for this step.
4) 5-Amino-6-(5'-phospho-D-ribitylamino)uracil <=> 5-Amino-6-(1-D-ribitylamino)uracil. Reaction R07280. No gene is listed for this step.
5) New starting compound: D-Ribulose 5-phosphate <=> L-3,4-Dihydroxybutan-2-one 4-phosphate. D-Ribulose 5-phosphate <=> L-3,4-Dihydroxybutan-2-one 4-phosphate + Formate (R07281, EC 4.1.99.12). Catalysed by 3,4-dihydroxy 2-butanone 4-phosphate synthase: MSSIH_0446.
6) 5-Amino-6-(1-D-ribitylamino)uracil + L-3,4-Dihydroxybutan-2-one 4-phosphate <=> 6,7-Dimethyl-8-(D-ribityl)lumazine. 5-Amino-6-(1-D-ribitylamino)uracil + L-3,4-Dihydroxybutan-2-one 4-phosphate <=> 6,7-Dimethyl-8-(D-ribityl)lumazine + 2 H2O + Orthophosphate (R04457, EC 2.5.1.78). Catalysed by 6,7-dimethyl-8-ribityllumazine synthase: MSSIH_1748.
7) 6,7-Dimethyl-8-(D-ribityl)lumazine <=> Riboflavin. 2 6,7-Dimethyl-8-(D-ribityl)lumazine <=> Riboflavin + 5-Amino-6-(1-D-ribitylamino)uracil (R00066, EC 2.5.1.9). Catalysed by riboflavin synthase: MSSIH_1749.
8) Riboflavin <=> FMN. Reaction R00549. No gene is listed for this step.
9) FMN <=> FAD. ATP + FMN <=> Diphosphate + FAD (R00161, EC 2.7.7.2). Catalysed by FAD synthetase: MSSIH_1746.

[Phenylalanine biosynthesis, chorismate => phenylpyruvate => phenylalanine (module M00024, partly present)]
1) Chorismate <=> Prephenate (R01715, EC 5.4.99.5). Catalysed by chorismate mutase: MSSIH_1574.
2) Prephenate <=> Phenylpyruvate. Prephenate <=> Phenylpyruvate + H2O + CO2 (R01373, EC 4.2.1.51). Catalysed by prephenate dehydratase: MSSIH_2588.
3) Phenylpyruvate <=> L-Phenylalanine. L-Phenylalanine + 2-Oxoglutarate <=> Phenylpyruvate + L-Glutamate (R00694, EC 2.6.1.1, 2.6.1.9). Catalysed by aspartate aminotransferase: MSSIH_1567, MSSIH_1747; histidinol-phosphate aminotransferase: MSSIH_0086.

[Tyrosine biosynthesis, chorismate => HPP => tyrosine (module M00025, partly present)]
1) Chorismate <=> Prephenate. Reaction R01715 (MSSIH_1574), as in step 1 of module M00024.
2) Prephenate <=> 3-(4-Hydroxyphenyl)pyruvate. Prephenate + NAD+ <=> 3-(4-Hydroxyphenyl)pyruvate + CO2 + NADH + H+ (R01728, EC 1.3.1.12). Catalysed by prephenate dehydrogenase: MSSIH_0051.
3) 3-(4-Hydroxyphenyl)pyruvate <=> L-Tyrosine. L-Tyrosine + 2-Oxoglutarate <=> 3-(4-Hydroxyphenyl)pyruvate + L-Glutamate (R00734, EC 2.6.1.1, 2.6.1.9). Catalysed by aspartate aminotransferase: MSSIH_1567, MSSIH_1747; histidinol-phosphate aminotransferase: MSSIH_0086.

[Guanine ribonucleotide biosynthesis, IMP => GDP,GTP (module M00050, partly present)]
1) IMP <=> Xanthosine 5'-phosphate. Reaction R01130. No gene is listed for this step.
2) Xanthosine 5'-phosphate <=> GMP. ATP + Xanthosine 5'-phosphate + Ammonia <=> AMP + Diphosphate + GMP (R01230, EC 6.3.5.2). Catalysed by GMP synthase (glutamine-hydrolysing): MSSIH_0056, MSSIH_3792. Alternatively: ATP + Xanthosine 5'-phosphate + L-Glutamine + H2O <=> AMP + Diphosphate + GMP + L-Glutamate (R01231, EC 6.3.5.2). Catalysed by GMP synthase (glutamine-hydrolysing): MSSIH_0056, MSSIH_3792.
3) GMP <=> GDP. Reaction R00332. No gene is listed for this step.
4) GDP <=> GTP. ATP + GDP <=> ADP + GTP (R00330, EC 2.7.4.6). Catalysed by nucleoside-diphosphate kinase: MSSIH_1681.

[C1-unit interconversion, prokaryotes (module M00140, partly present)]
1) Tetrahydrofolate <=> 5,10-Methylenetetrahydrofolate. 5,10-Methylenetetrahydrofolate + Glycine + H2O <=> Tetrahydrofolate + L-Serine (R00945, EC 2.1.2.1). Catalysed by glycine hydroxymethyltransferase: MSSIH_1050.
2) 5,10-Methylenetetrahydrofolate <=> 5,10-Methenyltetrahydrofolate. 5,10-Methylenetetrahydrofolate + NADP+ <=> 5,10-Methenyltetrahydrofolate + NADPH (R01220, EC 1.5.1.5). Catalysed by methylenetetrahydrofolate dehydrogenase (NADP+) / methenyltetrahydrofolate cyclohydrolase: MSSIH_1051.
3) 5,10-Methenyltetrahydrofolate <=> 10-Formyltetrahydrofolate. 5,10-Methenyltetrahydrofolate + H2O <=> 10-Formyltetrahydrofolate + H+ (R01655, EC 3.5.4.9). Catalysed by methylenetetrahydrofolate dehydrogenase (NADP+) / methenyltetrahydrofolate cyclohydrolase: MSSIH_1051.
4) 10-Formyltetrahydrofolate <=> Tetrahydrofolate. Reaction R00943. No gene is listed for this step.

[UDP-GalNAc biosynthesis, Fru-6P => UDP-GalNAc (module M01002, partly present)]
1) D-Fructose 6-phosphate <=> D-Glucosamine 6-phosphate. Reaction R00768 (MSSIH_1145), as in step 1 of module M00909.
2) D-Glucosamine 6-phosphate <=> D-Galactosamine 6-phosphate. Reaction R12220. No gene is listed for this step.
3) D-Galactosamine 6-phosphate <=> alpha-D-Galactosamine 1-phosphate. Reaction R12221. No gene is listed for this step.
4) alpha-D-Galactosamine 1-phosphate <=> N-Acetyl-alpha-D-galactosamine 1-phosphate. Acetyl-CoA + alpha-D-Galactosamine 1-phosphate <=> CoA + N-Acetyl-alpha-D-galactosamine 1-phosphate (R12242, EC 2.3.1.276). Catalysed by UDP-N-acetylglucosamine diphosphorylase / glucose-1-phosphate thymidylyltransferase / UDP-N-acetylgalactosamine diphosphorylase / glucosamine-1-phosphate N-acetyltransferase / galactosamine-1-phosphate N-acetyltransferase: MSSIH_1143.
5) N-Acetyl-alpha-D-galactosamine 1-phosphate <=> UDP-N-acetyl-D-galactosamine. UTP + N-Acetyl-alpha-D-galactosamine 1-phosphate <=> Diphosphate + UDP-N-acetyl-D-galactosamine (R10183, EC 2.7.7.83). Catalysed by UDP-N-acetylglucosamine diphosphorylase / glucose-1-phosphate thymidylyltransferase / UDP-N-acetylgalactosamine diphosphorylase / glucosamine-1-phosphate N-acetyltransferase / galactosamine-1-phosphate N-acetyltransferase: MSSIH_1143.

[Polyamine biosynthesis, arginine => agmatine => putrescine => spermidine (module M00133, partly present)]
1) L-Arginine <=> Agmatine. L-Arginine <=> Agmatine + CO2 (R00566, EC 4.1.1.19). Catalysed by arginine decarboxylase: MSSIH_1158, MSSIH_2718.
2) Agmatine <=> Putrescine. Agmatine + H2O <=> Putrescine + Urea (R01157, EC 3.5.3.11). Catalysed by agmatinase: MSSIH_3256.
3) New starting compound: S-Adenosyl-L-methionine <=> S-Adenosylmethioninamine. Reaction R00178. No gene is listed for this step.
4) S-Adenosylmethioninamine + Putrescine <=> Spermidine. Reaction R01920. No gene is listed for this step.

[UDP-Glc biosynthesis, Glc => UDP-Glc (module M00549, partly present)]
1) alpha-D-Glucose <=> alpha-D-Glucose 6-phosphate. Reaction R01786 or R02189. No gene is listed for this step.
2) alpha-D-Glucose 6-phosphate <=> D-Glucose 1-phosphate. D-Glucose 1-phosphate <=> alpha-D-Glucose 6-phosphate (R00959, EC 5.4.2.2). Catalysed by phosphomannomutase / phosphoglucomutase: MSSIH_0196.
3) D-Glucose 1-phosphate <=> UDP-glucose. UTP + D-Glucose 1-phosphate <=> Diphosphate + UDP-glucose (R00289, EC 2.7.7.9). Catalysed by UTP--glucose-1-phosphate uridylyltransferase: MSSIH_3670.

[Galactose degradation, Leloir pathway, galactose => alpha-D-glucose-1P (module M00632, partly present)]
1) D-Galactose <=> alpha-D-Galactose. Reaction R10619. No gene is listed for this step.
2) alpha-D-Galactose <=> alpha-D-Galactose 1-phosphate. Reaction R01092. No gene is listed for this step.
3) alpha-D-Galactose 1-phosphate + UDP-glucose <=> UDP-alpha-D-galactose + D-Glucose 1-phosphate. UDP-glucose + alpha-D-Galactose 1-phosphate <=> D-Glucose 1-phosphate + UDP-alpha-D-galactose (R00955, EC 2.7.7.12). Catalysed by UDPglucose--hexose-1-phosphate uridylyltransferase: MSSIH_3030.
